One subsystem of bin16.mdl (vicru93/Community-scale-metabolic-modelling-in-AD), a genome-scale metabolic model of an organism or community that the file does not name: 14 reactions and 36 genes.
The model file names no subsystems; reactions are grouped by the subsystem or pathway that their identifiers have in BiGG, VMH, KEGG or MetaCyc, so a group may be only a fragment of its pathway.

1. ATP:oxaloacetate carboxy-lyase (transphosphorylating;phosphoenolpyruvate-forming), EC 4.1.1.49
   ATP + Oxaloacetate -> ADP + CO2 + Phosphoenolpyruvate  (cytosol)
   Genes: bin16_IDBA_re-assembly_contigs.fa_assembly.RAST.CDS.1047_mRNA and bin16_IDBA_re-assembly_contigs.fa_assembly.RAST.CDS.1047

2. ATP:pyruvate 2-O-phosphotransferase, EC 2.7.1.40
   ADP + Phosphoenolpyruvate + H+ -> ATP + Pyruvate  (cytosol)
   Genes: bin16_IDBA_re-assembly_contigs.fa_assembly.RAST.CDS.1046 and bin16_IDBA_re-assembly_contigs.fa_assembly.RAST.CDS.1046_mRNA

3. pyruvate:thiamin diphosphate acetaldehydetransferase (decarboxylating), EC 2.2.1.6, 4.1.1.1, 1.2.4.1
   Pyruvate + TPP + H+ -> CO2 + 2-Hydroxyethyl-ThPP  (cytosol)
   Genes: (bin16_IDBA_re-assembly_contigs.fa_assembly.RAST.CDS.343_mRNA and bin16_IDBA_re-assembly_contigs.fa_assembly.RAST.CDS.343) or (bin16_IDBA_re-assembly_contigs.fa_assembly.RAST.CDS.342 and bin16_IDBA_re-assembly_contigs.fa_assembly.RAST.CDS.342_mRNA)

4. pyruvate:ferredoxin 2-oxidoreductase (CoA-acetylating), EC 1.2.7.-, 1.2.7.1
   CoA + Pyruvate + 2 Oxidizedferredoxin -> CO2 + Acetyl-CoA + H+ + 2 Reducedferredoxin  (cytosol)
   Genes: (bin16_IDBA_re-assembly_contigs.fa_assembly.RAST.CDS.6 and bin16_IDBA_re-assembly_contigs.fa_assembly.RAST.CDS.1170) or (bin16_IDBA_re-assembly_contigs.fa_assembly.RAST.CDS.1169 and bin16_IDBA_re-assembly_contigs.fa_assembly.RAST.CDS.5) or (bin16_IDBA_re-assembly_contigs.fa_assembly.RAST.CDS.1168 and bin16_IDBA_re-assembly_contigs.fa_assembly.RAST.CDS.6)

5. 2-phospho-D-glycerate hydro-lyase (phosphoenolpyruvate-forming), EC 4.2.1.11
   2-Phospho-D-glycerate <-> H2O + Phosphoenolpyruvate  (cytosol)
   Genes: bin16_IDBA_re-assembly_contigs.fa_assembly.RAST.CDS.1406_mRNA and bin16_IDBA_re-assembly_contigs.fa_assembly.RAST.CDS.1990 and bin16_IDBA_re-assembly_contigs.fa_assembly.RAST.CDS.1406 and bin16_IDBA_re-assembly_contigs.fa_assembly.RAST.CDS.2066_mRNA and bin16_IDBA_re-assembly_contigs.fa_assembly.RAST.CDS.2066 and bin16_IDBA_re-assembly_contigs.fa_assembly.RAST.CDS.1990_mRNA

6. D-Glyceraldehyde-3-phosphate:NAD+ oxidoreductase(phosphorylating), EC 1.2.1.12, 1.2.1.59
   NAD + Phosphate + Glyceraldehyde3-phosphate <-> NADH + H+ + 1,3-Bisphospho-D-glycerate  (cytosol)
   Genes: bin16_IDBA_re-assembly_contigs.fa_assembly.RAST.CDS.871_mRNA and bin16_IDBA_re-assembly_contigs.fa_assembly.RAST.CDS.871

7. ATP:3-phospho-D-glycerate 1-phosphotransferase, EC 2.7.2.3
   ATP + 3-Phosphoglycerate <-> ADP + 1,3-Bisphospho-D-glycerate  (cytosol)
   Genes: bin16_IDBA_re-assembly_contigs.fa_assembly.RAST.CDS.837_mRNA and bin16_IDBA_re-assembly_contigs.fa_assembly.RAST.CDS.837

8. Acetaldehyde:NAD+ oxidoreductase, EC 1.2.1.5, 1.2.1.3
   H2O + NAD + Acetaldehyde -> NADH + Acetate + 2 H+  (cytosol)
   Genes: bin16_IDBA_re-assembly_contigs.fa_assembly.RAST.CDS.734 and bin16_IDBA_re-assembly_contigs.fa_assembly.RAST.CDS.734_mRNA

9. D-glyceraldehyde-3-phosphate aldose-ketose-isomerase, EC 5.3.1.1
   Glyceraldehyde3-phosphate <-> Glycerone-phosphate  (cytosol)
   Genes: bin16_IDBA_re-assembly_contigs.fa_assembly.RAST.CDS.1678_mRNA and bin16_IDBA_re-assembly_contigs.fa_assembly.RAST.CDS.1678

10. alpha-D-Glucose 1-phosphate 1,6-phosphomutase, EC 5.4.2.5, 5.4.2.2
   Glucose-1-phosphate <-> D-glucose-6-phosphate  (cytosol)
   Genes: bin16_IDBA_re-assembly_contigs.fa_assembly.RAST.CDS.745 and bin16_IDBA_re-assembly_contigs.fa_assembly.RAST.CDS.745_mRNA

11. D-glucose-6-phosphate aldose-ketose-isomerase, EC 5.3.1.9
   D-glucose-6-phosphate <-> D-fructose-6-phosphate  (cytosol)
   Genes: bin16_IDBA_re-assembly_contigs.fa_assembly.RAST.CDS.171 and bin16_IDBA_re-assembly_contigs.fa_assembly.RAST.CDS.171_mRNA

12. Dihydrolipoamide:NAD+ oxidoreductase, EC 1.8.1.4
   NAD + Dihydrolipoamide <-> NADH + H+ + Lipoamide  (cytosol)
   Genes: bin16_IDBA_re-assembly_contigs.fa_assembly.RAST.CDS.1771 or bin16_IDBA_re-assembly_contigs.fa_assembly.RAST.CDS.1771

13. D-glucose 1-epimerase, EC 5.1.3.3
   D-Glucose <-> beta-D-Glucose  (cytosol)
   Genes: bin16_IDBA_re-assembly_contigs.fa_assembly.RAST.CDS.875_mRNA and bin16_IDBA_re-assembly_contigs.fa_assembly.RAST.CDS.1110 and bin16_IDBA_re-assembly_contigs.fa_assembly.RAST.CDS.1110_mRNA and bin16_IDBA_re-assembly_contigs.fa_assembly.RAST.CDS.875

14. phosphoglucose mutase, EC 5.4.2.2
   Glucose-1-phosphate <-> 6-O-phosphonato-alpha-D-glucopyranose  (cytosol)
   Genes: bin16_IDBA_re-assembly_contigs.fa_assembly.RAST.CDS.745 and bin16_IDBA_re-assembly_contigs.fa_assembly.RAST.CDS.745_mRNA

Genes: bin16_IDBA_re-assembly_contigs.fa_assembly.RAST.CDS.1047_mRNA, bin16_IDBA_re-assembly_contigs.fa_assembly.RAST.CDS.1047, bin16_IDBA_re-assembly_contigs.fa_assembly.RAST.CDS.1046, bin16_IDBA_re-assembly_contigs.fa_assembly.RAST.CDS.1046_mRNA, bin16_IDBA_re-assembly_contigs.fa_assembly.RAST.CDS.871_mRNA, bin16_IDBA_re-assembly_contigs.fa_assembly.RAST.CDS.871, bin16_IDBA_re-assembly_contigs.fa_assembly.RAST.CDS.734, bin16_IDBA_re-assembly_contigs.fa_assembly.RAST.CDS.734_mRNA, bin16_IDBA_re-assembly_contigs.fa_assembly.RAST.CDS.1678_mRNA, bin16_IDBA_re-assembly_contigs.fa_assembly.RAST.CDS.1678, bin16_IDBA_re-assembly_contigs.fa_assembly.RAST.CDS.837_mRNA, bin16_IDBA_re-assembly_contigs.fa_assembly.RAST.CDS.837, bin16_IDBA_re-assembly_contigs.fa_assembly.RAST.CDS.343_mRNA, bin16_IDBA_re-assembly_contigs.fa_assembly.RAST.CDS.343, bin16_IDBA_re-assembly_contigs.fa_assembly.RAST.CDS.342, bin16_IDBA_re-assembly_contigs.fa_assembly.RAST.CDS.342_mRNA, bin16_IDBA_re-assembly_contigs.fa_assembly.RAST.CDS.1406_mRNA, bin16_IDBA_re-assembly_contigs.fa_assembly.RAST.CDS.1990, bin16_IDBA_re-assembly_contigs.fa_assembly.RAST.CDS.1406, bin16_IDBA_re-assembly_contigs.fa_assembly.RAST.CDS.2066_mRNA, bin16_IDBA_re-assembly_contigs.fa_assembly.RAST.CDS.2066, bin16_IDBA_re-assembly_contigs.fa_assembly.RAST.CDS.1990_mRNA, bin16_IDBA_re-assembly_contigs.fa_assembly.RAST.CDS.745, bin16_IDBA_re-assembly_contigs.fa_assembly.RAST.CDS.745_mRNA, bin16_IDBA_re-assembly_contigs.fa_assembly.RAST.CDS.171, bin16_IDBA_re-assembly_contigs.fa_assembly.RAST.CDS.171_mRNA, bin16_IDBA_re-assembly_contigs.fa_assembly.RAST.CDS.1771, bin16_IDBA_re-assembly_contigs.fa_assembly.RAST.CDS.875_mRNA, bin16_IDBA_re-assembly_contigs.fa_assembly.RAST.CDS.1110, bin16_IDBA_re-assembly_contigs.fa_assembly.RAST.CDS.1110_mRNA, bin16_IDBA_re-assembly_contigs.fa_assembly.RAST.CDS.875, bin16_IDBA_re-assembly_contigs.fa_assembly.RAST.CDS.6, bin16_IDBA_re-assembly_contigs.fa_assembly.RAST.CDS.1170, bin16_IDBA_re-assembly_contigs.fa_assembly.RAST.CDS.1169, bin16_IDBA_re-assembly_contigs.fa_assembly.RAST.CDS.5, bin16_IDBA_re-assembly_contigs.fa_assembly.RAST.CDS.1168

Subsystem: Glycolysis / Gluconeogenesis